D-Amino acid metabolism - Brucella abortus 63 75
KEGG pathway babt00470
Organism: Brucella abortus 63 75 (Prokaryotes > Bacteria > Alphaproteobacteria > Brucella)
Genes are placed on KEGG's reference pathway by orthology. The organism may not use every step.
Class: Metabolism > Metabolism of other amino acids

## Hydroxyproline degradation, trans-4-hydroxy-L-proline => 2-oxoglutarate (module M00948, partly present)
Step 1: Hydroxyproline <=> cis-4-Hydroxy-D-proline (R03296, EC 5.1.1.8). Catalysed by 4-hydroxyproline epimerase: prpA (DK49_1500).
Step 2: cis-4-Hydroxy-D-proline => 1-Pyrroline-4-hydroxy-2-carboxylate. Reaction R11428. No gene is listed for this step.
Step 3: 1-Pyrroline-4-hydroxy-2-carboxylate => 2,5-Dioxopentanoate. 1-Pyrroline-4-hydroxy-2-carboxylate + H2O <=> 2,5-Dioxopentanoate + Ammonia (R02280, EC 3.5.4.22). Catalysed by 1-pyrroline-4-hydroxy-2-carboxylate deaminase: dapA (DK49_2334).
Step 4: 2,5-Dioxopentanoate => 2-Oxoglutarate. Reaction R00264. No gene is listed for this step.

## Further reactions
  D-Ornithine <=> 5-Amino-2-oxopentanoic acid. D-Ornithine + 2-Oxo acid <=> 5-Amino-2-oxopentanoic acid + D-Amino acid (R02459, EC 2.6.1.21). Catalysed by D-alanine transaminase: DK49_2938.
  D-Arginine <=> 5-Guanidino-2-oxopentanoate. D-Arginine + 2-Oxo acid <=> 5-Guanidino-2-oxopentanoate + D-Amino acid (R02924, EC 2.6.1.21). Catalysed by D-alanine transaminase: DK49_2938.
  L-Alanine <=> D-Alanine (R00401, EC 5.1.1.1). Catalysed by alanine racemase: alr (DK49_2927).
  D-Alanine <=> Pyruvate. D-Alanine + 2-Oxoglutarate <=> Pyruvate + D-Glutamate (R01148, EC 2.6.1.21). Catalysed by D-alanine transaminase: DK49_2938.
  D-Alanine => D-Alanyl-D-alanine. ATP + 2 D-Alanine <=> ADP + Orthophosphate + D-Alanyl-D-alanine (R01150, EC 6.3.2.4). Catalysed by D-alanine-D-alanine ligase: ddlA (DK49_1024), DK49_1169.
  D-Alanine <=> Pyruvate. D-Amino acid + Pyruvate <=> 2-Oxo acid + D-Alanine (R01344, EC 2.6.1.21). Catalysed by D-alanine transaminase: DK49_2938.
  D-Glutamine => D-Glutamate. D-Glutamine + H2O <=> D-Glutamate + Ammonia (R01579, EC 3.5.1.2). Catalysed by glutaminase: glsA (DK49_2424); phosphoribosylformylglycinamidine synthase subunit PurQ / glutaminase: purQ (DK49_612).
  D-Glutamate => UDP-N-acetylmuramoyl-L-alanyl-D-glutamate. ATP + UDP-N-acetylmuramoyl-L-alanine + D-Glutamate <=> ADP + Orthophosphate + UDP-N-acetylmuramoyl-L-alanyl-D-glutamate (R02783, EC 6.3.2.9). Catalysed by UDP-N-acetylmuramoylalanine--D-glutamate ligase: murD (DK49_1174).
  N-Acetyl-D-glutamate <=> N-Acetyl-L-glutamate (R13097, EC 5.1.1.25). Catalysed by L-Ala-D/L-Glu epimerase / N-acetyl-D-glutamate racemase: DK49_780.
  L-Glutamate <=> D-Glutamate (R00260, EC 5.1.1.3). Catalysed by glutamate racemase: murI (DK49_952).
  D-Phenylalanine => Phenylpyruvate. D-Phenylalanine + H2O + Quinone <=> Phenylpyruvate + Ammonia + Hydroquinone (R01374, EC 1.4.5.1). Catalysed by D-amino-acid dehydrogenase: DK49_2928.
  D-Phenylalanine <=> Phenylpyruvate. D-Phenylalanine + 2-Oxoglutarate <=> Phenylpyruvate + D-Glutamate (R01582, EC 2.6.1.21). Catalysed by D-alanine transaminase: DK49_2938.
  LL-2,6-Diaminoheptanedioate <=> meso-2,6-Diaminoheptanedioate (R02735, EC 5.1.1.7). Catalysed by diaminopimelate epimerase: dapF (DK49_1630).
  meso-2,6-Diaminoheptanedioate => L-Lysine. meso-2,6-Diaminoheptanedioate <=> L-Lysine + CO2 (R00451, EC 4.1.1.20). Catalysed by diaminopimelate decarboxylase: lysA (DK49_1676).
  D-Lysine => 6-Amino-2-oxohexanoate. D-Lysine + 2-Oxo acid <=> 6-Amino-2-oxohexanoate + D-Amino acid (R02851, EC 2.6.1.21). Catalysed by D-alanine transaminase: DK49_2938.
